blankName (saracardoso/Metabolic_Models): Transport reactions (part 20 of 20)
Organism: Homo sapiens
4034 reactions and 586 genes.

reaction | equation | compartment | EC | gene rule | PMID
Transport of Sphingomyelin (D18:1/14:0), Vescicular Transport | Sm (D18:1/14:0), Sphingomyelin [extracellular] → Sm (D18:1/14:0), Sphingomyelin [cytosol] | several | 3.6.3.1 | - | 11581500, 10856719
Transport of Sphingomyelin (D18:1/14:0), Active Transport | ATP [cytosol] + H2O [cytosol] + Sm (D18:1/14:0), Sphingomyelin [cytosol] → ADP [cytosol] + H+ [cytosol] + Pi [cytosol] + Sm (D18:1/14:0), Sphingomyelin [extracellular] | several | 3.6.3.44 | ABCB1 or ABCC1 | -
Transport of Sphingomyelin (D18:1/15:0) | Sm (D18:1/15:0), Sphingomyelin [cytosol] → Sm (D18:1/15:0), Sphingomyelin [extracellular] | several | - | - | - Closed in the default model.
Transport of Sphingomyelin (D18:1/15:0), Vescicular Transport | Sm (D18:1/15:0), Sphingomyelin [extracellular] → Sm (D18:1/15:0), Sphingomyelin [cytosol] | several | 3.6.3.1 | - | 11581500, 10856719
Transport of Sphingomyelin (D18:1/15:0), Active Transport | ATP [cytosol] + H2O [cytosol] + Sm (D18:1/15:0), Sphingomyelin [cytosol] → ADP [cytosol] + H+ [cytosol] + Pi [cytosol] + Sm (D18:1/15:0), Sphingomyelin [extracellular] | several | 3.6.3.44 | ABCB1 or ABCC1 | -
Transport of Sphingomyelin (D18:1/16:0) | Sm (D18:1/16:0), Sphingomyelin [cytosol] → Sm (D18:1/16:0), Sphingomyelin [extracellular] | several | - | - | - Closed in the default model.
Transport of Sphingomyelin (D18:1/16:0), Vescicular Transport | Sm (D18:1/16:0), Sphingomyelin [extracellular] → Sm (D18:1/16:0), Sphingomyelin [cytosol] | several | 3.6.3.1 | - | 11581500, 10856719
Transport of Sphingomyelin (D18:1/16:0), Active Transport | ATP [cytosol] + H2O [cytosol] + Sm (D18:1/16:0), Sphingomyelin [cytosol] → ADP [cytosol] + H+ [cytosol] + Pi [cytosol] + Sm (D18:1/16:0), Sphingomyelin [extracellular] | several | 3.6.3.44 | ABCB1 or ABCC1 | -
Transport of Sphingomyelin (D18:1/16:1) | Sm (D18:1/16:1), Sphingomyelin [cytosol] → Sm (D18:1/16:1), Sphingomyelin [extracellular] | several | - | - | - Closed in the default model.
Transport of Sphingomyelin (D18:1/16:1), Vescicular Transport | Sm (D18:1/16:1), Sphingomyelin [extracellular] → Sm (D18:1/16:1), Sphingomyelin [cytosol] | several | 3.6.3.1 | - | 11581500, 10856719
Transport of Sphingomyelin (D18:1/16:1), Active Transport | ATP [cytosol] + H2O [cytosol] + Sm (D18:1/16:1), Sphingomyelin [cytosol] → ADP [cytosol] + H+ [cytosol] + Pi [cytosol] + Sm (D18:1/16:1), Sphingomyelin [extracellular] | several | 3.6.3.44 | ABCB1 or ABCC1 | -
Transport of Sphingomyelin (D18:1/17:0) | Sm (D18:1/17:0), Sphingomyelin [cytosol] → Sm (D18:1/17:0), Sphingomyelin [extracellular] | several | 2.3.1.13 | - | - Closed in the default model.
Transport of Sphingomyelin (D18:1/17:0), Vescicular | Sm (D18:1/17:0), Sphingomyelin [extracellular] → Sm (D18:1/17:0), Sphingomyelin [cytosol] | several | 3.6.3.1 | - | 11581500, 10856719
Transport of Sphingomyelin (D18:1/17:0), Active | ATP [cytosol] + H2O [cytosol] + Sm (D18:1/17:0), Sphingomyelin [cytosol] → ADP [cytosol] + H+ [cytosol] + Pi [cytosol] + Sm (D18:1/17:0), Sphingomyelin [extracellular] | several | 3.6.3.44 | ABCB1 or ABCC1 | -
Transport of Sphingomyelin (D18:1/18:0) | Sm (D18:1/18:0), Sphingomyelin [cytosol] → Sm (D18:1/18:0), Sphingomyelin [extracellular] | several | - | - | - Closed in the default model.
Transport of Sphingomyelin (D18:1/18:0), Vescicular | Sm (D18:1/18:0), Sphingomyelin [extracellular] → Sm (D18:1/18:0), Sphingomyelin [cytosol] | several | - | - | 11581500, 10856719
Transport of Sphingomyelin (D18:1/18:0), Active | ATP [cytosol] + H2O [cytosol] + Sm (D18:1/18:0), Sphingomyelin [cytosol] → ADP [cytosol] + H+ [cytosol] + Pi [cytosol] + Sm (D18:1/18:0), Sphingomyelin [extracellular] | several | 3.6.3.44 | ABCB1 or ABCC1 | -
Transport of Sphingomyelin (D18:1/18:1) | Sm (D18:1/18:1), Sphingomyelin [cytosol] → Sm (D18:1/18:1), Sphingomyelin [extracellular] | several | - | - | - Closed in the default model.
Transport of Sphingomyelin (D18:1/18:1), Vescicular | Sm (D18:1/18:1), Sphingomyelin [extracellular] → Sm (D18:1/18:1), Sphingomyelin [cytosol] | several | - | - | 11581500, 10856719
Transport of Sphingomyelin (D18:1/18:1), Active | ATP [cytosol] + H2O [cytosol] + Sm (D18:1/18:1), Sphingomyelin [cytosol] → ADP [cytosol] + H+ [cytosol] + Pi [cytosol] + Sm (D18:1/18:1), Sphingomyelin [extracellular] | several | 3.6.3.44 | ABCB1 or ABCC1 | -
Transport of Sphingomyelin (D18:1/20:0) | Sm (D18:1/20:0), Sphingomyelin [cytosol] → Sm (D18:1/20:0), Sphingomyelin [extracellular] | several | - | - | - Closed in the default model.
Transport of Sphingomyelin (D18:1/20:0), Vescicular | Sm (D18:1/20:0), Sphingomyelin [extracellular] → Sm (D18:1/20:0), Sphingomyelin [cytosol] | several | - | - | 11581500, 10856719
Transport of Sphingomyelin (D18:1/20:0), Active | ATP [cytosol] + H2O [cytosol] + Sm (D18:1/20:0), Sphingomyelin [cytosol] → ADP [cytosol] + H+ [cytosol] + Pi [cytosol] + Sm (D18:1/20:0), Sphingomyelin [extracellular] | several | 3.6.3.44 | ABCB1 or ABCC1 | -
Transport of Sphingomyelin (D18:1/20:1) | Sm (D18:1/20:1), Sphingomyelin [cytosol] → Sm (D18:1/20:1), Sphingomyelin [extracellular] | several | - | - | - Closed in the default model.
Transport of Sphingomyelin (D18:1/20:1), Vescicular | Sm (D18:1/20:1), Sphingomyelin [extracellular] → Sm (D18:1/20:1), Sphingomyelin [cytosol] | several | - | - | 11581500, 10856719
Transport of Sphingomyelin (D18:1/20:1), Active | ATP [cytosol] + H2O [cytosol] + Sm (D18:1/20:1), Sphingomyelin [cytosol] → ADP [cytosol] + H+ [cytosol] + Pi [cytosol] + Sm (D18:1/20:1), Sphingomyelin [extracellular] | several | 3.6.3.44 | ABCB1 or ABCC1 | -
Transport of Sphingomyelin (D18:1/21:0) | Sm (D18:1/21:0), Sphingomyelin [cytosol] → Sm (D18:1/21:0), Sphingomyelin [extracellular] | several | - | - | - Closed in the default model.
Transport of Sphingomyelin (D18:1/21:0), Vescicular | Sm (D18:1/21:0), Sphingomyelin [extracellular] → Sm (D18:1/21:0), Sphingomyelin [cytosol] | several | - | - | 11581500, 10856719
Transport of Sphingomyelin (D18:1/21:0), Active | ATP [cytosol] + H2O [cytosol] + Sm (D18:1/21:0), Sphingomyelin [cytosol] → ADP [cytosol] + H+ [cytosol] + Pi [cytosol] + Sm (D18:1/21:0), Sphingomyelin [extracellular] | several | 3.6.3.44 | ABCB1 or ABCC1 | -
Transport of Sphingomyelin (D18:1/22:0) | Sm (D18:1/22:0), Sphingomyelin [cytosol] → Sm (D18:1/22:0), Sphingomyelin [extracellular] | several | - | - | - Closed in the default model.
Transport of Sphingomyelin (D18:1/22:0), Vescicular Transport | Sm (D18:1/22:0), Sphingomyelin [extracellular] → Sm (D18:1/22:0), Sphingomyelin [cytosol] | several | - | - | 11581500, 10856719
Transport of Sphingomyelin (D18:1/22:0), Active Transport | ATP [cytosol] + H2O [cytosol] + Sm (D18:1/22:0), Sphingomyelin [cytosol] → ADP [cytosol] + H+ [cytosol] + Pi [cytosol] + Sm (D18:1/22:0), Sphingomyelin [extracellular] | several | 3.6.3.44 | ABCB1 or ABCC1 | -
Transport of Sphingomyelin (D18:1/22:1) | Sm (D18:1/22:1), Sphingomyelin [cytosol] → Sm (D18:1/22:1), Sphingomyelin [extracellular] | several | 2.3.1.13 | - | - Closed in the default model.
Transport of Sphingomyelin (D18:1/22:1), Vescicular | Sm (D18:1/22:1), Sphingomyelin [extracellular] → Sm (D18:1/22:1), Sphingomyelin [cytosol] | several | - | - | 11581500, 10856719
Transport of Sphingomyelin (D18:1/22:1), Active | ATP [cytosol] + H2O [cytosol] + Sm (D18:1/22:1), Sphingomyelin [cytosol] → ADP [cytosol] + H+ [cytosol] + Pi [cytosol] + Sm (D18:1/22:1), Sphingomyelin [extracellular] | several | 3.6.3.44 | ABCB1 or ABCC1 | -
Transport of Sphingomyelin (D18:1/23:0) | Sm (D18:1/23:0), Sphingomyelin [cytosol] → Sm (D18:1/23:0), Sphingomyelin [extracellular] | several | - | - | - Closed in the default model.
Transport of Sphingomyelin (D18:1/23:0), Vescicular | Sm (D18:1/23:0), Sphingomyelin [extracellular] → Sm (D18:1/23:0), Sphingomyelin [cytosol] | several | - | - | 11581500, 10856719
Transport of Sphingomyelin (D18:1/23:0), Active | ATP [cytosol] + H2O [cytosol] + Sm (D18:1/23:0), Sphingomyelin [cytosol] → ADP [cytosol] + H+ [cytosol] + Pi [cytosol] + Sm (D18:1/23:0), Sphingomyelin [extracellular] | several | 3.6.3.44 | ABCB1 or ABCC1 | -
Transport of Sphingomyelin (D18:0/24:0) | Sm (D18:0/24:0), Sphingomyelin [cytosol] → Sm (D18:0/24:0), Sphingomyelin [extracellular] | several | - | - | - Closed in the default model.
Transport of Sphingomyelin (D18:0/24:0), Vescicular Transport | Sm (D18:0/24:0), Sphingomyelin [extracellular] → Sm (D18:0/24:0), Sphingomyelin [cytosol] | several | - | - | 11581500, 10856719
Transport of Sphingomyelin (D18:0/24:0), Active Transport | ATP [cytosol] + H2O [cytosol] + Sm (D18:0/24:0), Sphingomyelin [cytosol] → ADP [cytosol] + H+ [cytosol] + Pi [cytosol] + Sm (D18:0/24:0), Sphingomyelin [extracellular] | several | 3.6.3.44 | ABCB1 or ABCC1 | -
Transport of Sphingomyelin (D18:0/25:0) | Sm (D18:0/25:0), Sphingomyelin [cytosol] → Sm (D18:0/25:0), Sphingomyelin [extracellular] | several | - | - | - Closed in the default model.
Transport of Sphingomyelin (D18:0/25:0), Vescicular Transport | Sm (D18:0/25:0), Sphingomyelin [extracellular] → Sm (D18:0/25:0), Sphingomyelin [cytosol] | several | - | - | 11581500, 10856719
Transport of Sphingomyelin (D18:0/25:0), Active Transport | ATP [cytosol] + H2O [cytosol] + Sm (D18:0/25:0), Sphingomyelin [cytosol] → ADP [cytosol] + H+ [cytosol] + Pi [cytosol] + Sm (D18:0/25:0), Sphingomyelin [extracellular] | several | 3.6.3.44 | ABCB1 or ABCC1 | -
Transport of 2-Hydroxy-Isocaproate, Extracellular, Uptake | 2-Hydroxy-Isocaproate [extracellular] → 2-Hydroxy-Isocaproate [cytosol] | several | 3.6.3.44 | - | - Closed in the default model.
Transport of 2-Hydroxy-Isocaproate, Extracellular, Secretion | 2-Hydroxy-Isocaproate [cytosol] → 2-Hydroxy-Isocaproate [extracellular] | several | - | - | - Closed in the default model.
Facilitated Diffusion via Aquaporin into Extracellular Space | methylamine [cytosol] ⇌ methylamine [extracellular] | several | 3.6.3.44 | AQP8 | 15948717
Transport via Proton Antiport (Ammonium Transporter Rh Type C Or Type B) into Extracellular Space | H+ [cytosol] + methylamine [extracellular] → H+ [extracellular] + methylamine [cytosol] | several | - | RHBG or RHCG | - Closed in the default model.
Uptake via Octn2 Transporter into Extracellular Space | Na+ [extracellular] + hexadecenoylcarnitine(9) [extracellular] → hexadecenoylcarnitine(9) [cytosol] + Na+ [cytosol] | several | - | SLC1A5 or SLC22A5 | 9685390, 11306651 Closed in the default model.
Passive Diffusion into Extracellular Space | hexadecenoylcarnitine(9) [cytosol] ⇌ hexadecenoylcarnitine(9) [extracellular] | several | - | - | 26037250
Transport As Vitamin D | calcitriol [extracellular] → calcitriol [cytosol] | several | - | NPC1L1 or SCARB1 or CD36 | -
Assumed Passive Diffusion into Extracellular Space | calcitriol [cytosol] → calcitriol [extracellular] | several | - | - | - Closed in the default model.
Transport of Apo B, Extracellular | apoB100 [cytosol] → apoB100 [extracellular] | several | - | - | - Closed in the default model.
Transport of Apo B, Extracellular | apoB100 [extracellular] → apoB100 [cytosol] | several | - | - | - Closed in the default model.
Transport of Apo C1, Extracellular | apoC1 [cytosol] → apoC1 [extracellular] | several | - | - | - Closed in the default model.
Transport of Apo C1, Extracellular | apoC1 [extracellular] → apoC1 [cytosol] | several | - | - | - Closed in the default model.
Transport of Apo C2, Extracellular | apoC2 [cytosol] → apoC2 [extracellular] | several | - | - | - Closed in the default model.
Transport of Apo C2, Extracellular | apoC2 [extracellular] → apoC2 [cytosol] | several | - | - | - Closed in the default model.
Transport of Apo C3, Extracellular | apoC3 [cytosol] → apoC3 [extracellular] | several | - | - | - Closed in the default model.
Transport of Apo C3, Extracellular | apoC3 [extracellular] → apoC3 [cytosol] | several | - | - | - Closed in the default model.
Transport of Apo E, Extracellular | apoE [cytosol] → apoE [extracellular] | several | - | - | - Closed in the default model.
Transport of Apo E, Extracellular | apoE [extracellular] → apoE [cytosol] | several | - | - | - Closed in the default model.
12-Dehydrocholic acid ABC bile acid transporter | ATP [cytosol] + H2O [cytosol] + 12-Dehydrocholic acid; 12-Oxodeoxycholic acid; 12oxo-3alpha,7alpha-Dihydroxy-5beta-cholan-24-oic acid [cytosol] → ADP [cytosol] + H+ [cytosol] + Pi [cytosol] + 12-Dehydrocholic acid; 12-Oxodeoxycholic acid; 12oxo-3alpha,7alpha-Dihydroxy-5beta-cholan-24-oic acid [extracellular] | several | - | ABCC2 or ABCB11 or ABCC3 or ABCC4 | 25210150, 26579438, 23506869 Closed in the default model.
12-Dehydrocholic acid transport via bicarbonate countertransport | HCO3- [cytosol] + 12-Dehydrocholic acid; 12-Oxodeoxycholic acid; 12oxo-3alpha,7alpha-Dihydroxy-5beta-cholan-24-oic acid [extracellular] → HCO3- [extracellular] + 12-Dehydrocholic acid; 12-Oxodeoxycholic acid; 12oxo-3alpha,7alpha-Dihydroxy-5beta-cholan-24-oic acid [cytosol] | several | - | SLCO1B3 or SLCO1B1 or SLC51A or SLC51B | 25210150, 26579438 Closed in the default model.
12-Dehydrocholic acid transport via sodium cotransport | 2 Na+ [extracellular] + 12-Dehydrocholic acid; 12-Oxodeoxycholic acid; 12oxo-3alpha,7alpha-Dihydroxy-5beta-cholan-24-oic acid [extracellular] → 2 Na+ [cytosol] + 12-Dehydrocholic acid; 12-Oxodeoxycholic acid; 12oxo-3alpha,7alpha-Dihydroxy-5beta-cholan-24-oic acid [cytosol] | several | - | SLC10A1 or SLC10A2 | 25210150, 26579438 Closed in the default model.
3-Dehydrochenodeoxycholic acid ABC bile acid transporter | ATP [cytosol] + H2O [cytosol] + 3-Dehydrochenodeoxychollyc acid; 7oxo-3alpha-hydroxy-5beta-cholan-24-oic acid [cytosol] → ADP [cytosol] + H+ [cytosol] + Pi [cytosol] + 3-Dehydrochenodeoxychollyc acid; 7oxo-3alpha-hydroxy-5beta-cholan-24-oic acid [extracellular] | several | - | ABCC2 or ABCB11 or ABCC3 or ABCC4 | 25210150, 26579438, 23506869 Closed in the default model.
3-Dehydrochenodeoxycholic acid transport via bicarbonate countertransport | HCO3- [cytosol] + 3-Dehydrochenodeoxychollyc acid; 7oxo-3alpha-hydroxy-5beta-cholan-24-oic acid [extracellular] → HCO3- [extracellular] + 3-Dehydrochenodeoxychollyc acid; 7oxo-3alpha-hydroxy-5beta-cholan-24-oic acid [cytosol] | several | - | SLCO1B3 or SLCO1B1 or SLC51A or SLC51B | 25210150, 26579438 Closed in the default model.
3-Dehydrochenodeoxycholic acid transport via sodium cotransport | 2 Na+ [extracellular] + 3-Dehydrochenodeoxychollyc acid; 7oxo-3alpha-hydroxy-5beta-cholan-24-oic acid [extracellular] → 2 Na+ [cytosol] + 3-Dehydrochenodeoxychollyc acid; 7oxo-3alpha-hydroxy-5beta-cholan-24-oic acid [cytosol] | several | - | SLC10A1 or SLC10A2 | 25210150, 26579438 Closed in the default model.
3-Dehydrocholic acid  ABC bile acid transporter | ATP [cytosol] + H2O [cytosol] + 3-Dehydrocholic acid; 3oxo-7alpha,12alpha-Dihydroxy-5beta-cholan-24-oic acid [cytosol] → ADP [cytosol] + H+ [cytosol] + Pi [cytosol] + 3-Dehydrocholic acid; 3oxo-7alpha,12alpha-Dihydroxy-5beta-cholan-24-oic acid [extracellular] | several | - | ABCC2 or ABCB11 or ABCC3 or ABCC4 | 25210150, 26579438, 23506869 Closed in the default model.
3-Dehydrocholic acid  transport via bicarbonate countertransport | HCO3- [cytosol] + 3-Dehydrocholic acid; 3oxo-7alpha,12alpha-Dihydroxy-5beta-cholan-24-oic acid [extracellular] → HCO3- [extracellular] + 3-Dehydrocholic acid; 3oxo-7alpha,12alpha-Dihydroxy-5beta-cholan-24-oic acid [cytosol] | several | - | SLCO1B3 or SLCO1B1 or SLC51A or SLC51B | 25210150, 26579438 Closed in the default model.
3-Dehydrocholic acid  transport via sodium cotransport | 2 Na+ [extracellular] + 3-Dehydrocholic acid; 3oxo-7alpha,12alpha-Dihydroxy-5beta-cholan-24-oic acid [extracellular] → 2 Na+ [cytosol] + 3-Dehydrocholic acid; 3oxo-7alpha,12alpha-Dihydroxy-5beta-cholan-24-oic acid [cytosol] | several | - | SLC10A1 or SLC10A2 | 25210150, 26579438 Closed in the default model.
3-dehydro-deoxycholic acid ABC bile acid transporter | ATP [cytosol] + H2O [cytosol] + 3-dehydro-Deoxycholate [cytosol] → ADP [cytosol] + H+ [cytosol] + Pi [cytosol] + 3-dehydro-Deoxycholate [extracellular] | several | - | ABCC2 or ABCB11 or ABCC3 | 25210150, 26579438 Closed in the default model.
3-dehydro-deoxycholic acid transport via bicarbonate countertransport | HCO3- [cytosol] + 3-dehydro-Deoxycholate [extracellular] → HCO3- [extracellular] + 3-dehydro-Deoxycholate [cytosol] | several | - | SLCO1B3 or SLCO1B1 or SLC51A or SLC51B | 25210150, 26579438 Closed in the default model.
3-dehydro-deoxycholic acid transport via sodium cotransport | 2 Na+ [extracellular] + 3-dehydro-Deoxycholate [extracellular] → 2 Na+ [cytosol] + 3-dehydro-Deoxycholate [cytosol] | several | - | SLC10A1 or SLC10A2 | 25210150, 26579438 Closed in the default model.
3-dehydro-lithocholic acid ABC bile acid transporter | ATP [cytosol] + H2O [cytosol] + 3-dehydro-Lithocholate [cytosol] → ADP [cytosol] + H+ [cytosol] + Pi [cytosol] + 3-dehydro-Lithocholate [extracellular] | several | - | ABCC2 or ABCB11 or ABCC3 | 25210150, 26579438 Closed in the default model.
3-dehydro-lithocholic acid transport via bicarbonate countertransport | HCO3- [cytosol] + 3-dehydro-Lithocholate [extracellular] → HCO3- [extracellular] + 3-dehydro-Lithocholate [cytosol] | several | - | SLCO1B3 or SLCO1B1 or SLC51A or SLC51B | 25210150, 26579438 Closed in the default model.
3-dehydro-lithocholic acid transport via sodium cotransport | 2 Na+ [extracellular] + 3-dehydro-Lithocholate [extracellular] → 2 Na+ [cytosol] + 3-dehydro-Lithocholate [cytosol] | several | - | SLC10A1 or SLC10A2 | 25210150, 26579438 Closed in the default model.
7-Dehydrochenodeoxycholic acid ABC bile acid transporter | ATP [cytosol] + H2O [cytosol] + 7-Dehydrochenodeoxycholic acid; 7oxo-3alpha-hydroxy-5beta-cholan-24-oic acid [cytosol] → ADP [cytosol] + H+ [cytosol] + Pi [cytosol] + 7-Dehydrochenodeoxycholic acid; 7oxo-3alpha-hydroxy-5beta-cholan-24-oic acid [extracellular] | several | - | ABCC2 or ABCB11 or ABCC3 or ABCC4 | 25210150, 26579438, 23506869 Closed in the default model.
7-Dehydrochenodeoxycholic acid transport via bicarbonate countertransport | HCO3- [cytosol] + 7-Dehydrochenodeoxycholic acid; 7oxo-3alpha-hydroxy-5beta-cholan-24-oic acid [extracellular] → HCO3- [extracellular] + 7-Dehydrochenodeoxycholic acid; 7oxo-3alpha-hydroxy-5beta-cholan-24-oic acid [cytosol] | several | - | SLCO1B3 or SLCO1B1 or SLC51A or SLC51B | 25210150, 26579438 Closed in the default model.
7-Dehydrochenodeoxycholic acid transport via sodium cotransport | 2 Na+ [extracellular] + 7-Dehydrochenodeoxycholic acid; 7oxo-3alpha-hydroxy-5beta-cholan-24-oic acid [extracellular] → 2 Na+ [cytosol] + 7-Dehydrochenodeoxycholic acid; 7oxo-3alpha-hydroxy-5beta-cholan-24-oic acid [cytosol] | several | - | SLC10A1 or SLC10A2 | 25210150, 26579438 Closed in the default model.
7-Dehydrocholic acid ABC bile acid transporter | ATP [cytosol] + H2O [cytosol] + 7-Dehydrocholic acid; 7-Oxodeoxycholic acid; 7oxo-3alpha,12alpha-Dihydroxy-5beta-cholan-24-oic acid [cytosol] → ADP [cytosol] + H+ [cytosol] + Pi [cytosol] + 7-Dehydrocholic acid; 7-Oxodeoxycholic acid; 7oxo-3alpha,12alpha-Dihydroxy-5beta-cholan-24-oic acid [extracellular] | several | - | ABCC2 or ABCB11 or ABCC3 or ABCC4 | 25210150, 26579438, 23506869 Closed in the default model.
7-Dehydrocholic acid transport via bicarbonate countertransport | HCO3- [cytosol] + 7-Dehydrocholic acid; 7-Oxodeoxycholic acid; 7oxo-3alpha,12alpha-Dihydroxy-5beta-cholan-24-oic acid [extracellular] → HCO3- [extracellular] + 7-Dehydrocholic acid; 7-Oxodeoxycholic acid; 7oxo-3alpha,12alpha-Dihydroxy-5beta-cholan-24-oic acid [cytosol] | several | - | SLCO1B3 or SLCO1B1 or SLC51A or SLC51B | 25210150, 26579438 Closed in the default model.
7-Dehydrocholic acid transport via sodium cotransport | 2 Na+ [extracellular] + 7-Dehydrocholic acid; 7-Oxodeoxycholic acid; 7oxo-3alpha,12alpha-Dihydroxy-5beta-cholan-24-oic acid [extracellular] → 2 Na+ [cytosol] + 7-Dehydrocholic acid; 7-Oxodeoxycholic acid; 7oxo-3alpha,12alpha-Dihydroxy-5beta-cholan-24-oic acid [cytosol] | several | - | SLC10A1 or SLC10A2 | 25210150, 26579438 Closed in the default model.
Cholic acid 3-sulfate ABC bile acid transporter | ATP [cytosol] + H2O [cytosol] + Cholic acid 3-sulfate [cytosol] → ADP [cytosol] + H+ [cytosol] + Pi [cytosol] + Cholic acid 3-sulfate [extracellular] | several | - | ABCC2 or ABCC3 or ABCG2 or ABCC4 | 19131563, 25210150 Closed in the default model.
Cholic acid 3-sulfate transport via bicarbonate countertransport | HCO3- [cytosol] + Cholic acid 3-sulfate [extracellular] → HCO3- [extracellular] + Cholic acid 3-sulfate [cytosol] | several | - | SLCO1B3 or SLCO1B1 | 19131563 Closed in the default model.
Coprostanol ABC bile acid transporter | ATP [cytosol] + H2O [cytosol] + Coprostanol [cytosol] → ADP [cytosol] + H+ [cytosol] + Pi [cytosol] + Coprostanol [extracellular] | several | - | ABCC2 or ABCB11 or ABCC3 or ABCC4 | 25210150, 26579438, 23506869 Closed in the default model.
Coprostanol transport via bicarbonate countertransport | HCO3- [cytosol] + Coprostanol [extracellular] → HCO3- [extracellular] + Coprostanol [cytosol] | several | - | SLCO1B3 or SLCO1B1 or SLC51A or SLC51B | 25210150, 26579438 Closed in the default model.
Coprostanol transport via sodium cotransport | 2 Na+ [extracellular] + Coprostanol [extracellular] → 2 Na+ [cytosol] + Coprostanol [cytosol] | several | - | SLC10A1 or SLC10A2 | 25210150, 26579438 Closed in the default model.
Deoxycholic acid 3-sulfate ABC bile acid transporter | ATP [cytosol] + H2O [cytosol] + Deoxycholic acid 3-sulfate [cytosol] → ADP [cytosol] + H+ [cytosol] + Pi [cytosol] + Deoxycholic acid 3-sulfate [extracellular] | several | - | ABCC2 or ABCC3 or ABCG2 or ABCC4 | 19131563, 25210150 Closed in the default model.
Deoxycholic acid 3-sulfate transport via bicarbonate countertransport | HCO3- [cytosol] + Deoxycholic acid 3-sulfate [extracellular] → HCO3- [extracellular] + Deoxycholic acid 3-sulfate [cytosol] | several | - | SLCO1B3 or SLCO1B1 | 19131563 Closed in the default model.
Glycocholic acid 3-sulfate ABC bile acid transporter | ATP [cytosol] + H2O [cytosol] + Glycocholic acid 3-sulfate [cytosol] → ADP [cytosol] + H+ [cytosol] + Pi [cytosol] + Glycocholic acid 3-sulfate [extracellular] | several | - | ABCC2 or ABCC3 or ABCG2 or ABCC4 | 19131563, 25210150 Closed in the default model.
Glycocholic acid 3-sulfate transport via bicarbonate countertransport | HCO3- [cytosol] + Glycocholic acid 3-sulfate [extracellular] → HCO3- [extracellular] + Glycocholic acid 3-sulfate [cytosol] | several | - | SLCO1B3 or SLCO1B1 | 19131563 Closed in the default model.
Glycochenodeoxycholic acid 3-sulfate ABC bile acid transporter | ATP [cytosol] + H2O [cytosol] + Glycochenodeoxycholic acid 3-sulfate [cytosol] → ADP [cytosol] + H+ [cytosol] + Pi [cytosol] + Glycochenodeoxycholic acid 3-sulfate [extracellular] | several | - | ABCC2 or ABCC3 or ABCG2 or ABCC4 | 19131563, 25210150 Closed in the default model.
Glycochenodeoxycholic acid 3-sulfate via bicarbonate countertransport | HCO3- [cytosol] + Glycochenodeoxycholic acid 3-sulfate [extracellular] → HCO3- [extracellular] + Glycochenodeoxycholic acid 3-sulfate [cytosol] | several | - | SLCO1B3 or SLCO1B1 | 19131563 Closed in the default model.
Glycodeoxycholic acid 3-sulfate ABC bile acid transporter | ATP [cytosol] + H2O [cytosol] + Glycodeoxycholic acid 3-sulfate [cytosol] → ADP [cytosol] + H+ [cytosol] + Pi [cytosol] + Glycodeoxycholic acid 3-sulfate [extracellular] | several | - | ABCC2 or ABCC3 or ABCG2 or ABCC4 | 19131563, 25210150 Closed in the default model.
Glycodeoxycholic acid 3-sulfate via bicarbonate countertransport | HCO3- [cytosol] + Glycodeoxycholic acid 3-sulfate [extracellular] → HCO3- [extracellular] + Glycodeoxycholic acid 3-sulfate [cytosol] | several | - | SLCO1B3 or SLCO1B1 | 19131563 Closed in the default model.
Glycoursodeoxycholic acid 3-sulfate ABC bile acid transporter | ATP [cytosol] + H2O [cytosol] + Glycoursodeoxycholic acid 3-sulfate [cytosol] → ADP [cytosol] + H+ [cytosol] + Pi [cytosol] + Glycoursodeoxycholic acid 3-sulfate [extracellular] | several | - | ABCC2 or ABCC3 or ABCG2 or ABCC4 | 19131563, 25210150 Closed in the default model.
Glycoursodeoxycholic acid 3-sulfate via bicarbonate countertransport | HCO3- [cytosol] + Glycoursodeoxycholic acid 3-sulfate [extracellular] → HCO3- [extracellular] + Glycoursodeoxycholic acid 3-sulfate [cytosol] | several | - | SLCO1B3 or SLCO1B1 | 19131563 Closed in the default model.
hyocholic acid ABC bile acid transporter | ATP [cytosol] + H2O [cytosol] + Hyocholic acid; gamma-Muricholate [cytosol] → ADP [cytosol] + H+ [cytosol] + Pi [cytosol] + Hyocholic acid; gamma-Muricholate [extracellular] | several | - | ABCC2 or ABCB11 or ABCC3 | 25210150, 26579438 Closed in the default model.
hyocholic acid transport via bicarbonate countertransport | HCO3- [cytosol] + Hyocholic acid; gamma-Muricholate [extracellular] → HCO3- [extracellular] + Hyocholic acid; gamma-Muricholate [cytosol] | several | - | SLCO1B3 or SLCO1B1 or SLC51A or SLC51B | 25210150, 26579438 Closed in the default model.
Bile salt transport (hyocholic acid) | Hyocholic acid; gamma-Muricholate [cytosol] → Hyocholic acid; gamma-Muricholate [endoplasmic reticulum] | several | - | - | 15975683 Closed in the default model.
hyocholic acid transport via sodium cotransport | 2 Na+ [extracellular] + Hyocholic acid; gamma-Muricholate [extracellular] → 2 Na+ [cytosol] + Hyocholic acid; gamma-Muricholate [cytosol] | several | - | SLC10A1 or SLC10A2 | 25210150, 26579438 Closed in the default model.
Isochenodeoxycholic acid ABC bile acid transporter | ATP [cytosol] + H2O [cytosol] + Isochenodeoxycholic acid; 3beta,7alpha-Dihydroxy-5beta-cholanic acid [cytosol] → ADP [cytosol] + H+ [cytosol] + Pi [cytosol] + Isochenodeoxycholic acid; 3beta,7alpha-Dihydroxy-5beta-cholanic acid [extracellular] | several | - | ABCC2 or ABCB11 or ABCC3 or ABCC4 | 25210150, 26579438, 23506869 Closed in the default model.
Isochenodeoxycholic acid transport via bicarbonate countertransport | HCO3- [cytosol] + Isochenodeoxycholic acid; 3beta,7alpha-Dihydroxy-5beta-cholanic acid [extracellular] → HCO3- [extracellular] + Isochenodeoxycholic acid; 3beta,7alpha-Dihydroxy-5beta-cholanic acid [cytosol] | several | - | SLCO1B3 or SLCO1B1 or SLC51A or SLC51B | 25210150, 26579438 Closed in the default model.
Isochenodeoxycholic acid transport via sodium cotransport | 2 Na+ [extracellular] + Isochenodeoxycholic acid; 3beta,7alpha-Dihydroxy-5beta-cholanic acid [extracellular] → 2 Na+ [cytosol] + Isochenodeoxycholic acid; 3beta,7alpha-Dihydroxy-5beta-cholanic acid [cytosol] | several | - | SLC10A1 or SLC10A2 | 25210150, 26579438 Closed in the default model.
Isocholic acid ABC bile acid transporter | ATP [cytosol] + H2O [cytosol] + Isochenodeoxycholic acid; 3beta,7alpha,12alpha-Trihydroxy-5beta-cholanic acid [cytosol] → ADP [cytosol] + H+ [cytosol] + Pi [cytosol] + Isochenodeoxycholic acid; 3beta,7alpha,12alpha-Trihydroxy-5beta-cholanic acid [extracellular] | several | - | ABCC2 or ABCB11 or ABCC3 or ABCC4 | 25210150, 26579438, 23506869 Closed in the default model.
Isocholic acid transport via bicarbonate countertransport | HCO3- [cytosol] + Isochenodeoxycholic acid; 3beta,7alpha,12alpha-Trihydroxy-5beta-cholanic acid [extracellular] → HCO3- [extracellular] + Isochenodeoxycholic acid; 3beta,7alpha,12alpha-Trihydroxy-5beta-cholanic acid [cytosol] | several | - | SLCO1B3 or SLCO1B1 or SLC51A or SLC51B | 25210150, 26579438 Closed in the default model.
Isocholic acid transport via sodium cotransport | 2 Na+ [extracellular] + Isochenodeoxycholic acid; 3beta,7alpha,12alpha-Trihydroxy-5beta-cholanic acid [extracellular] → 2 Na+ [cytosol] + Isochenodeoxycholic acid; 3beta,7alpha,12alpha-Trihydroxy-5beta-cholanic acid [cytosol] | several | - | SLC10A1 or SLC10A2 | 25210150, 26579438 Closed in the default model.
Lithocholic acid 3-sulfate ABC bile acid transporter | ATP [cytosol] + H2O [cytosol] + Lithocholic acid 3-sulfate [cytosol] → ADP [cytosol] + H+ [cytosol] + Pi [cytosol] + Lithocholic acid 3-sulfate [extracellular] | several | - | ABCC2 or ABCC3 or ABCG2 or ABCC4 | 19131563, 25210150 Closed in the default model.
Lithocholic acid 3-sulfate transport via bicarbonate countertransport | HCO3- [cytosol] + Lithocholic acid 3-sulfate [extracellular] → HCO3- [extracellular] + Lithocholic acid 3-sulfate [cytosol] | several | - | SLCO1B3 or SLCO1B1 | 19131563 Closed in the default model.
Taurocholic acid 3-sulfate ABC bile acid transporter | ATP [cytosol] + H2O [cytosol] + Taurocholic acid 3-sulfate [cytosol] → ADP [cytosol] + H+ [cytosol] + Pi [cytosol] + Taurocholic acid 3-sulfate [extracellular] | several | - | ABCC2 or ABCC3 or ABCG2 or ABCC4 | 19131563, 25210150 Closed in the default model.
Taurocholic acid 3-sulfate transport via bicarbonate countertransport | HCO3- [cytosol] + Taurocholic acid 3-sulfate [extracellular] → HCO3- [extracellular] + Taurocholic acid 3-sulfate [cytosol] | several | - | SLCO1B3 or SLCO1B1 | 19131563 Closed in the default model.
Taurochenodeoxycholic acid 3-sulfate ABC bile acid transporter | ATP [cytosol] + H2O [cytosol] + Taurochenodeoxycholic acid 3-sulfate [cytosol] → ADP [cytosol] + H+ [cytosol] + Pi [cytosol] + Taurochenodeoxycholic acid 3-sulfate [extracellular] | several | - | ABCC2 or ABCC3 or ABCG2 or ABCC4 | 19131563, 25210150 Closed in the default model.
Taurochenodeoxycholic acid 3-sulfate transport via bicarbonate countertransport | HCO3- [cytosol] + Taurochenodeoxycholic acid 3-sulfate [extracellular] → HCO3- [extracellular] + Taurochenodeoxycholic acid 3-sulfate [cytosol] | several | - | SLCO1B3 or SLCO1B1 | 19131563 Closed in the default model.
Taurodeoxycholic acid 3-sulfate ABC bile acid transporter | ATP [cytosol] + H2O [cytosol] + Taurodeoxycholic acid 3-sulfate [cytosol] → ADP [cytosol] + H+ [cytosol] + Pi [cytosol] + Taurodeoxycholic acid 3-sulfate [extracellular] | several | - | ABCC2 or ABCC3 or ABCG2 or ABCC4 | 19131563, 25210150 Closed in the default model.
Taurodeoxycholic acid 3-sulfate transport via bicarbonate countertransport | HCO3- [cytosol] + Taurodeoxycholic acid 3-sulfate [extracellular] → HCO3- [extracellular] + Taurodeoxycholic acid 3-sulfate [cytosol] | several | - | SLCO1B3 or SLCO1B1 | 19131563 Closed in the default model.
taurohyocholic acid ABC bile acid transporter | ATP [cytosol] + H2O [cytosol] + Taurohyocholic acid; N-(3alpha,6alpha,7alpha-Trihydroxy-5beta-cholan-24-oyl)taurine [cytosol] → ADP [cytosol] + H+ [cytosol] + Pi [cytosol] + Taurohyocholic acid; N-(3alpha,6alpha,7alpha-Trihydroxy-5beta-cholan-24-oyl)taurine [extracellular] | several | - | ABCC2 or ABCB11 or ABCC3 | 25210150, 26579438 Closed in the default model.
taurohyocholic acid transport via bicarbonate countertransport | HCO3- [cytosol] + Taurohyocholic acid; N-(3alpha,6alpha,7alpha-Trihydroxy-5beta-cholan-24-oyl)taurine [extracellular] → HCO3- [extracellular] + Taurohyocholic acid; N-(3alpha,6alpha,7alpha-Trihydroxy-5beta-cholan-24-oyl)taurine [cytosol] | several | - | SLCO1B3 or SLCO1B1 or SLC51A or SLC51B | 25210150, 26579438 Closed in the default model.
taurohyocholic acid transport via sodium cotransport | 2 Na+ [extracellular] + Taurohyocholic acid; N-(3alpha,6alpha,7alpha-Trihydroxy-5beta-cholan-24-oyl)taurine [extracellular] → 2 Na+ [cytosol] + Taurohyocholic acid; N-(3alpha,6alpha,7alpha-Trihydroxy-5beta-cholan-24-oyl)taurine [cytosol] | several | - | SLC10A1 or SLC10A2 | 25210150, 26579438 Closed in the default model.
Tauroursodeoxycholic acid 3-sulfate ABC bile acid transporter | ATP [cytosol] + H2O [cytosol] + Tauroursodeoxycholic acid 3-sulfate [cytosol] → ADP [cytosol] + H+ [cytosol] + Pi [cytosol] + Tauroursodeoxycholic acid 3-sulfate [extracellular] | several | - | ABCC2 or ABCC3 or ABCG2 or ABCC4 | 19131563, 25210150 Closed in the default model.
Tauroursodeoxycholic acid 3-sulfate transport via bicarbonate countertransport | HCO3- [cytosol] + Tauroursodeoxycholic acid 3-sulfate [extracellular] → HCO3- [extracellular] + Tauroursodeoxycholic acid 3-sulfate [cytosol] | several | - | SLCO1B3 or SLCO1B1 | 19131563 Closed in the default model.
Ursocholic acid ABC bile acid transporter | ATP [cytosol] + H2O [cytosol] + Ursocholic acid; 3alpha,7beta,12alpha-Trihydroxy-5beta-cholan-24-oic acid; 3alpha,7beta,12alpha-Trihydroxy-5beta-cholanic acid; 7beta-Hydroxyisocholic acid; 7-Epicholic acid [cytosol] → ADP [cytosol] + H+ [cytosol] + Pi [cytosol] + Ursocholic acid; 3alpha,7beta,12alpha-Trihydroxy-5beta-cholan-24-oic acid; 3alpha,7beta,12alpha-Trihydroxy-5beta-cholanic acid; 7beta-Hydroxyisocholic acid; 7-Epicholic acid [extracellular] | several | - | ABCC2 or ABCB11 or ABCC3 or ABCC4 | 25210150, 26579438, 23506869 Closed in the default model.
Ursocholic acid transport via bicarbonate countertransport | HCO3- [cytosol] + Ursocholic acid; 3alpha,7beta,12alpha-Trihydroxy-5beta-cholan-24-oic acid; 3alpha,7beta,12alpha-Trihydroxy-5beta-cholanic acid; 7beta-Hydroxyisocholic acid; 7-Epicholic acid [extracellular] → HCO3- [extracellular] + Ursocholic acid; 3alpha,7beta,12alpha-Trihydroxy-5beta-cholan-24-oic acid; 3alpha,7beta,12alpha-Trihydroxy-5beta-cholanic acid; 7beta-Hydroxyisocholic acid; 7-Epicholic acid [cytosol] | several | - | SLCO1B3 or SLCO1B1 or SLC51A or SLC51B | 25210150, 26579438 Closed in the default model.
Ursocholic acid transport via sodium cotransport | 2 Na+ [extracellular] + Ursocholic acid; 3alpha,7beta,12alpha-Trihydroxy-5beta-cholan-24-oic acid; 3alpha,7beta,12alpha-Trihydroxy-5beta-cholanic acid; 7beta-Hydroxyisocholic acid; 7-Epicholic acid [extracellular] → 2 Na+ [cytosol] + Ursocholic acid; 3alpha,7beta,12alpha-Trihydroxy-5beta-cholan-24-oic acid; 3alpha,7beta,12alpha-Trihydroxy-5beta-cholanic acid; 7beta-Hydroxyisocholic acid; 7-Epicholic acid [cytosol] | several | - | SLC10A1 or SLC10A2 | 25210150, 26579438 Closed in the default model.
MAR10082 | ATP [cytosol] + H2O [cytosol] + omega-muricholic acid [cytosol] → ADP [cytosol] + H+ [cytosol] + Pi [cytosol] + omega-muricholic acid [extracellular] | several | - | ABCB11 or ABCC3 | 17404808, 19498215 Closed in the default model.
MAR10118 | 2 Na+ [extracellular] + omega-muricholic acid [extracellular] → 2 Na+ [cytosol] + omega-muricholic acid [cytosol] | several | - | SLC10A1 | 17404808, 19498215 Closed in the default model.
MAR10103 | ATP [cytosol] + H2O [cytosol] + hyocholic acid [cytosol] → ADP [cytosol] + H+ [cytosol] + Pi [cytosol] + hyocholic acid [extracellular] | several | - | ABCB11 or ABCC3 | 17404808, 19498215 Closed in the default model.
MAR10119 | 2 Na+ [extracellular] + hyocholic acid [extracellular] → 2 Na+ [cytosol] + hyocholic acid [cytosol] | several | - | SLC10A1 | 17404808, 19498215 Closed in the default model.
MAR10110 | ATP [cytosol] + H2O [cytosol] + dehydrocholic acid [cytosol] → ADP [cytosol] + H+ [cytosol] + Pi [cytosol] + dehydrocholic acid [extracellular] | several | - | ABCB11 or ABCC3 | 17404808, 19498215 Closed in the default model.
MAR10120 | 2 Na+ [extracellular] + dehydrocholic acid [extracellular] → 2 Na+ [cytosol] + dehydrocholic acid [cytosol] | several | - | SLC10A1 | 17404808, 19498215 Closed in the default model.
MAR10125 | ATP [cytosol] + H2O [cytosol] + tauro-hyodeoxycholic acid [cytosol] → ADP [cytosol] + H+ [cytosol] + Pi [cytosol] + tauro-hyodeoxycholic acid [extracellular] | several | - | ABCB11 or ABCC3 | 17404808, 19498215 Closed in the default model.
MAR10127 | 2 Na+ [extracellular] + tauro-hyodeoxycholic acid [extracellular] → 2 Na+ [cytosol] + tauro-hyodeoxycholic acid [cytosol] | several | - | SLC10A1 | 17404808, 19498215 Closed in the default model.
Boundary reactions, extracellular, both ways: lathosterol.